A KEGG organism pathway
Organism: Geoalkalibacter halelectricus (Prokaryotes > Bacteria > Thermodesulfobacteriota > Geoalkalibacter) (part 3 of 6)
The steps and any description are KEGG's general ones. This genome's genes are matched to them by orthology.

Reaction sequence 41 (genes listed for only part of it):
(9) 2-Oxoglutarate <=> Isocitrate. Reaction R00267 (L9S41_15720), as in step 3 of reaction sequence 2.
(10) Isocitrate <=> cis-Aconitate. Reaction R01900 (L9S41_15450, L9S41_15750), as in step 2 of reaction sequence 2.
(11) cis-Aconitate <=> Citrate. Reaction R01325 (L9S41_15450, L9S41_15750), as in step 2 of reaction sequence 2.
(12) Citrate <=> (3S)-Citryl-CoA. Reaction R01322. No gene is listed for this step.
(13) (3S)-Citryl-CoA <=> Oxaloacetate + Acetyl-CoA. (3S)-Citryl-CoA <=> Acetyl-CoA + Oxaloacetate (R00354, EC 4.1.3.34). Catalysed by citryl-CoA lyase: L9S41_03075.

Reaction sequence 42 (genes listed for only part of it):
(1) GTP <=> Formamidopyrimidine nucleoside triphosphate. GTP + H2O <=> Formamidopyrimidine nucleoside triphosphate (R00428, EC 3.5.4.16). Catalysed by GTP cyclohydrolase IB: folE2 (L9S41_10050).
(2) Formamidopyrimidine nucleoside triphosphate <=> 2,5-Diaminopyrimidine nucleoside triphosphate. Formamidopyrimidine nucleoside triphosphate + H2O <=> 2,5-Diaminopyrimidine nucleoside triphosphate + Formate (R05046, EC 3.5.4.16). Catalysed by GTP cyclohydrolase IB: folE2.
(3) 2,5-Diaminopyrimidine nucleoside triphosphate <=> 2,5-Diamino-6-(5'-triphosphoryl-3',4'-trihydroxy-2'-oxopentyl)-amino-4-oxopyrimidine (R05048, EC 3.5.4.16). Catalysed by GTP cyclohydrolase IB: folE2.
(4) 2,5-Diamino-6-(5'-triphosphoryl-3',4'-trihydroxy-2'-oxopentyl)-amino-4-oxopyrimidine <=> 7,8-Dihydroneopterin 3'-triphosphate. 7,8-Dihydroneopterin 3'-triphosphate + H2O <=> 2,5-Diamino-6-(5'-triphosphoryl-3',4'-trihydroxy-2'-oxopentyl)-amino-4-oxopyrimidine (R04639, EC 3.5.4.16). Catalysed by GTP cyclohydrolase IB: folE2.
(5) 7,8-Dihydroneopterin 3'-triphosphate <=> Dihydroneopterin phosphate. Reaction R04638. No gene is listed for this step.
(6) Dihydroneopterin phosphate <=> 7,8-Dihydroneopterin. Reaction R04621. No gene is listed for this step.
(7) 7,8-Dihydroneopterin <=> 6-(Hydroxymethyl)-7,8-dihydropterin. Reaction R03504. No gene is listed for this step.
(8) 6-(Hydroxymethyl)-7,8-dihydropterin <=> 6-Hydroxymethyl-7,8-dihydropterin diphosphate. ATP + 6-(Hydroxymethyl)-7,8-dihydropterin <=> AMP + 6-Hydroxymethyl-7,8-dihydropterin diphosphate (R03503, EC 2.7.6.3). Catalysed by 2-amino-4-hydroxy-6-hydroxymethyldihydropteridine diphosphokinase: folK (L9S41_09250).
(9) From the product of step 7: 6-(Hydroxymethyl)-7,8-dihydropterin <=> Dihydropteroate. 6-(Hydroxymethyl)-7,8-dihydropterin + 4-Aminobenzoate <=> Dihydropteroate + H2O (R03066, EC 2.5.1.15). Catalysed by dihydropteroate synthase: folP (L9S41_15185).
(10) From the product of step 8: 6-Hydroxymethyl-7,8-dihydropterin diphosphate <=> Dihydropteroate. 6-Hydroxymethyl-7,8-dihydropterin diphosphate + 4-Aminobenzoate <=> Diphosphate + Dihydropteroate (R03067, EC 2.5.1.15). Catalysed by dihydropteroate synthase: folP.
(11) Dihydropteroate <=> Dihydrofolate. ATP + Dihydropteroate + L-Glutamate <=> ADP + Orthophosphate + Dihydrofolate (R02237, EC 6.3.2.12, 6.3.2.17). Catalysed by dihydrofolate synthase / folylpolyglutamate synthase: L9S41_15135.
(12) Dihydrofolate <=> Tetrahydrofolate. Tetrahydrofolate + NAD+ <=> Dihydrofolate + NADH + H+ (R00936, EC 1.5.1.3). Catalysed by dihydrofolate reductase: L9S41_09375. Alternatively: Tetrahydrofolate + NADP+ <=> Dihydrofolate + NADPH + H+ (R00939, EC 1.5.1.3). Catalysed by dihydrofolate reductase: L9S41_09375.

Reaction sequence 43 (genes listed for only part of it):
(1) Uroporphyrinogen III <=> Precorrin 2. 2 S-Adenosyl-L-methionine + Uroporphyrinogen III <=> 2 S-Adenosyl-L-homocysteine + Precorrin 2 (R03194, EC 2.1.1.107). Catalysed by uroporphyrinogen III methyltransferase / synthase: cobA (L9S41_09485).
(2) Precorrin 2 <=> Sirohydrochlorin. Precorrin 2 + NAD+ <=> Sirohydrochlorin + NADH + H+ (R03947, EC 1.3.1.76). Catalysed by precorrin-2 dehydrogenase: L9S41_09465.
(3) Sirohydrochlorin <=> Cobalt-sirohydrochlorin. Reaction R05807. No gene is listed for this step.
(4) Cobalt-sirohydrochlorin <=> Cobalt-factor III. Cobalt-sirohydrochlorin + S-Adenosyl-L-methionine <=> Cobalt-factor III + S-Adenosyl-L-homocysteine (R05808, EC 2.1.1.151). Catalysed by precorrin-2/cobalt-factor-2 C20-methyltransferase: cobI (L9S41_04755).
(5) Cobalt-factor III <=> Cobalt-precorrin 4. Reaction R11580. No gene is listed for this step.
(6) Cobalt-precorrin 4 <=> Cobalt-precorrin 5A. Cobalt-precorrin 4 + S-Adenosyl-L-methionine <=> Cobalt-precorrin 5A + S-Adenosyl-L-homocysteine (R05810, EC 2.1.1.271). Catalysed by precorrin-4/cobalt-precorrin-4 C11-methyltransferase: cobM (L9S41_04740), L9S41_12145.
(7) Cobalt-precorrin 5A <=> Cobalt-precorrin 5B. Cobalt-precorrin 5A + H2O <=> Cobalt-precorrin 5B + Acetaldehyde (R07772, EC 3.7.1.12). Catalysed by cobalt-precorrin 5A hydrolase: L9S41_04735.
(8) Cobalt-precorrin 5B <=> Cobalt-precorrin 6. Cobalt-precorrin 5B + S-Adenosyl-L-methionine <=> Cobalt-precorrin 6 + S-Adenosyl-L-homocysteine (R07773, EC 2.1.1.195). Catalysed by cobalt-precorrin-5B (C1)-methyltransferase: cbiD (L9S41_04765).
(9) Cobalt-precorrin 6 <=> Cobalt-dihydro-precorrin 6. Reaction R05812. No gene is listed for this step.
(10) Cobalt-dihydro-precorrin 6 <=> Cobalt-precorrin 7. Cobalt-dihydro-precorrin 6 + S-Adenosyl-L-methionine <=> Cobalt-precorrin 7 + S-Adenosyl-L-homocysteine + CO2 (R07774, EC 2.1.1.196). Catalysed by precorrin-6B C5,15-methyltransferase / cobalt-precorrin-6B C5,C15-methyltransferase: cbiE (L9S41_04760).
(11) Cobalt-precorrin 7 <=> Cobalt-precorrin 8. Cobalt-precorrin 7 + S-Adenosyl-L-methionine <=> Cobalt-precorrin 8 + S-Adenosyl-L-homocysteine (R07775, EC 2.1.1.289). Catalysed by precorrin-6B C5,15-methyltransferase / cobalt-precorrin-6B C5,C15-methyltransferase: cbiE.
(12) Cobalt-precorrin 8 <=> Cobyrinate (R05814, EC 5.4.99.60). Catalysed by precorrin-8X/cobalt-precorrin-8 methylmutase: L9S41_04790.
(13) Cobyrinate <=> Cob(II)yrinate a,c diamide. Cobyrinate + 2 L-Glutamine + 2 ATP + 2 H2O <=> Cob(II)yrinate a,c diamide + 2 L-Glutamate + 2 ADP + 2 Orthophosphate (R05815, EC 6.3.5.11). Catalysed by cobyrinic acid a,c-diamide synthase: L9S41_04800.

Reaction sequence 44 (genes listed for only part of it):
(1) 5-Phospho-alpha-D-ribose 1-diphosphate <=> 1-(5-Phospho-D-ribosyl)-ATP. 1-(5-Phospho-D-ribosyl)-ATP + Diphosphate <=> ATP + 5-Phospho-alpha-D-ribose 1-diphosphate (R01071, EC 2.4.2.17). Catalysed by ATP phosphoribosyltransferase: hisG (L9S41_08655); ATP phosphoribosyltransferase regulatory subunit: L9S41_01105.
(2) 1-(5-Phospho-D-ribosyl)-ATP <=> Phosphoribosyl-AMP. 1-(5-Phospho-D-ribosyl)-ATP + H2O <=> Phosphoribosyl-AMP + Diphosphate (R04035, EC 3.6.1.31). Catalysed by phosphoribosyl-AMP cyclohydrolase / phosphoribosyl-ATP pyrophosphohydrolase: hisIE (L9S41_08625).
(3) Phosphoribosyl-AMP <=> 5-(5-Phospho-D-ribosylaminoformimino)-1-(5-phosphoribosyl)-imidazole-4-carboxamide. Phosphoribosyl-AMP + H2O <=> 5-(5-Phospho-D-ribosylaminoformimino)-1-(5-phosphoribosyl)-imidazole-4-carboxamide (R04037, EC 3.5.4.19). Catalysed by phosphoribosyl-AMP cyclohydrolase / phosphoribosyl-ATP pyrophosphohydrolase: hisIE.
(4) 5-(5-Phospho-D-ribosylaminoformimino)-1-(5-phosphoribosyl)-imidazole-4-carboxamide <=> N-(5'-Phospho-D-1'-ribulosylformimino)-5-amino-1-(5''-phospho-D-ribosyl)-4-imidazolecarboxamide (R04640, EC 5.3.1.16). Catalysed by phosphoribosylformimino-5-aminoimidazole carboxamide ribotide isomerase: hisA (L9S41_08635).
(5) N-(5'-Phospho-D-1'-ribulosylformimino)-5-amino-1-(5''-phospho-D-ribosyl)-4-imidazolecarboxamide <=> D-erythro-1-(Imidazol-4-yl)glycerol 3-phosphate. N-(5'-Phospho-D-1'-ribulosylformimino)-5-amino-1-(5''-phospho-D-ribosyl)-4-imidazolecarboxamide + L-Glutamine <=> D-erythro-1-(Imidazol-4-yl)glycerol 3-phosphate + 1-(5'-Phosphoribosyl)-5-amino-4-imidazolecarboxamide + L-Glutamate (R04558, EC 4.3.2.10). Catalysed by imidazole glycerol-phosphate synthase subunit HisF: hisF (L9S41_03610), hisF (L9S41_08630); imidazole glycerol-phosphate synthase subunit HisH: hisH (L9S41_08640).
(6) D-erythro-1-(Imidazol-4-yl)glycerol 3-phosphate <=> 3-(Imidazol-4-yl)-2-oxopropyl phosphate. D-erythro-1-(Imidazol-4-yl)glycerol 3-phosphate <=> 3-(Imidazol-4-yl)-2-oxopropyl phosphate + H2O (R03457, EC 4.2.1.19). Catalysed by imidazoleglycerol-phosphate dehydratase: hisB (L9S41_08645).
(7) 3-(Imidazol-4-yl)-2-oxopropyl phosphate <=> L-Histidinol phosphate. L-Histidinol phosphate + 2-Oxoglutarate <=> 3-(Imidazol-4-yl)-2-oxopropyl phosphate + L-Glutamate (R03243, EC 2.6.1.9). Catalysed by histidinol-phosphate aminotransferase: hisC (L9S41_09690).
(8) L-Histidinol phosphate <=> L-Histidinol. Reaction R03013. No gene is listed for this step.
(9) L-Histidinol <=> L-Histidinal. L-Histidinol + NAD+ <=> L-Histidinal + NADH + H+ (R03012, EC 1.1.1.23). Catalysed by histidinol dehydrogenase: hisD (L9S41_08650).
(10) L-Histidinal <=> L-Histidine. L-Histidinal + H2O + NAD+ <=> L-Histidine + NADH + H+ (R01163, EC 1.1.1.23). Catalysed by histidinol dehydrogenase: hisD.

Reaction sequence 45 (genes listed for only part of it):
(1) L-Glutamate <=> L-Glutamyl-tRNA(Glu). tRNA(Glu) + L-Glutamate + ATP <=> L-Glutamyl-tRNA(Glu) + Diphosphate + AMP (R05578, EC 6.1.1.17). Catalysed by glutamyl-tRNA synthetase: gltX (L9S41_12385).
(2) L-Glutamyl-tRNA(Glu) <=> (S)-4-Amino-5-oxopentanoate. L-Glutamyl-tRNA(Glu) + NADPH + H+ <=> (S)-4-Amino-5-oxopentanoate + tRNA(Glu) + NADP+ (R04109, EC 1.2.1.70). Catalysed by glutamyl-tRNA reductase: hemA (L9S41_09475).
(3) (S)-4-Amino-5-oxopentanoate <=> 5-Aminolevulinate. 5-Aminolevulinate <=> (S)-4-Amino-5-oxopentanoate (R02272, EC 5.4.3.8). Catalysed by glutamate-1-semialdehyde 2,1-aminomutase: hemL (L9S41_09845).
(4) 5-Aminolevulinate <=> Porphobilinogen. 2 5-Aminolevulinate <=> Porphobilinogen + 2 H2O (R00036, EC 4.2.1.24). Catalysed by porphobilinogen synthase: hemB (L9S41_09490).
(5) Porphobilinogen <=> Hydroxymethylbilane. 4 Porphobilinogen + H2O <=> Hydroxymethylbilane + 4 Ammonia (R00084, EC 2.5.1.61). Catalysed by hydroxymethylbilane synthase: hemC (L9S41_09480).
(6) Hydroxymethylbilane <=> Uroporphyrinogen III. Hydroxymethylbilane <=> Uroporphyrinogen III + H2O (R03165, EC 4.2.1.75). Catalysed by uroporphyrinogen III methyltransferase / synthase: cobA.
(7) Uroporphyrinogen III <=> Coproporphyrinogen III. Uroporphyrinogen III <=> Coproporphyrinogen III + 4 CO2 (R03197, EC 4.1.1.37). Catalysed by uroporphyrinogen decarboxylase: hemE (L9S41_05565).
(8) Coproporphyrinogen III <=> Protoporphyrinogen IX. Reaction R03220 or R06895. No gene is listed for this step.
(9) Protoporphyrinogen IX <=> Protoporphyrin. Protoporphyrinogen IX + 3 Oxygen <=> Protoporphyrin + 3 Hydrogen peroxide (R03222, EC 1.3.3.4). Catalysed by protoporphyrinogen/coproporphyrinogen III oxidase: L9S41_03030, hemG (L9S41_05600).
(10) Protoporphyrin <=> Heme. Protoporphyrin + Fe2+ <=> Heme + 2 H+ (R00310, EC 4.98.1.1). Catalysed by protoporphyrin/coproporphyrin ferrochelatase: hemH (L9S41_05570).

Reaction sequence 46 (genes listed for only part of it):
(1) GTP <=> 2,5-Diamino-6-(5-phospho-D-ribosylamino)pyrimidin-4(3H)-one. GTP + 4 H2O <=> Formate + 2,5-Diamino-6-(5-phospho-D-ribosylamino)pyrimidin-4(3H)-one + 2 Orthophosphate (R00425, EC 3.5.4.25). Catalysed by 3,4-dihydroxy 2-butanone 4-phosphate synthase / GTP cyclohydrolase II: L9S41_03405.
(2) 2,5-Diamino-6-(5-phospho-D-ribosylamino)pyrimidin-4(3H)-one <=> 5-Amino-6-(5'-phosphoribosylamino)uracil. 2,5-Diamino-6-(5-phospho-D-ribosylamino)pyrimidin-4(3H)-one + H2O <=> 5-Amino-6-(5'-phosphoribosylamino)uracil + Ammonia (R03459, EC 3.5.4.26). Catalysed by diaminohydroxyphosphoribosylaminopyrimidine deaminase / 5-amino-6-(5-phosphoribosylamino)uracil reductase: ribD (L9S41_03395).
(3) 5-Amino-6-(5'-phosphoribosylamino)uracil <=> 5-Amino-6-(5'-phospho-D-ribitylamino)uracil. 5-Amino-6-(5'-phospho-D-ribitylamino)uracil + NADP+ <=> 5-Amino-6-(5'-phosphoribosylamino)uracil + NADPH + H+ (R03458, EC 1.1.1.193). Catalysed by diaminohydroxyphosphoribosylaminopyrimidine deaminase / 5-amino-6-(5-phosphoribosylamino)uracil reductase: ribD.
(4) 5-Amino-6-(5'-phospho-D-ribitylamino)uracil <=> 5-Amino-6-(1-D-ribitylamino)uracil. Reaction R07280. No gene is listed for this step.
(5) New starting compound: D-Ribulose 5-phosphate <=> L-3,4-Dihydroxybutan-2-one 4-phosphate. D-Ribulose 5-phosphate <=> L-3,4-Dihydroxybutan-2-one 4-phosphate + Formate (R07281, EC 4.1.99.12). Catalysed by 3,4-dihydroxy 2-butanone 4-phosphate synthase / GTP cyclohydrolase II: L9S41_03405.
(6) 5-Amino-6-(1-D-ribitylamino)uracil + L-3,4-Dihydroxybutan-2-one 4-phosphate <=> 6,7-Dimethyl-8-(D-ribityl)lumazine. 5-Amino-6-(1-D-ribitylamino)uracil + L-3,4-Dihydroxybutan-2-one 4-phosphate <=> 6,7-Dimethyl-8-(D-ribityl)lumazine + 2 H2O + Orthophosphate (R04457, EC 2.5.1.78). Catalysed by 6,7-dimethyl-8-ribityllumazine synthase: ribE (L9S41_03410).
(7) 6,7-Dimethyl-8-(D-ribityl)lumazine <=> Riboflavin. 2 6,7-Dimethyl-8-(D-ribityl)lumazine <=> Riboflavin + 5-Amino-6-(1-D-ribitylamino)uracil (R00066, EC 2.5.1.9). Catalysed by riboflavin synthase: L9S41_03400.
(8) Riboflavin <=> FMN. ATP + Riboflavin <=> ADP + FMN (R00549, EC 2.7.1.26). Catalysed by riboflavin kinase / FMN adenylyltransferase: L9S41_07705.
(9) FMN <=> FAD. ATP + FMN <=> Diphosphate + FAD (R00161, EC 2.7.7.2). Catalysed by riboflavin kinase / FMN adenylyltransferase: L9S41_07705.

Reaction sequence 47:
(1) ADP <=> dADP. dADP + Thioredoxin disulfide + H2O <=> Thioredoxin + ADP (R02017, EC 1.17.4.1). Catalysed by ribonucleoside-diphosphate reductase alpha chain: L9S41_12810.
(2) dADP <=> dATP. ATP + dADP <=> ADP + dATP (R01137, EC 2.7.4.6). Catalysed by nucleoside-diphosphate kinase: ndk.
(3) New starting compound: GDP <=> dGDP. dGDP + Thioredoxin disulfide + H2O <=> GDP + Thioredoxin (R02019, EC 1.17.4.1). Catalysed by ribonucleoside-diphosphate reductase alpha chain: L9S41_12810.
(4) dGDP <=> dGTP. ATP + dGDP <=> ADP + dGTP (R01857, EC 2.7.4.6). Catalysed by nucleoside-diphosphate kinase: ndk.
(5) New starting compound: CDP <=> dCDP. dCDP + Thioredoxin disulfide + H2O <=> Thioredoxin + CDP (R02024, EC 1.17.4.1). Catalysed by ribonucleoside-diphosphate reductase alpha chain: L9S41_12810.
(6) dCDP <=> dCTP. ATP + dCDP <=> ADP + dCTP (R02326, EC 2.7.4.6). Catalysed by nucleoside-diphosphate kinase: ndk.
(7) New starting compound: UDP <=> dUDP. dUDP + Thioredoxin disulfide + H2O <=> Thioredoxin + UDP (R02018, EC 1.17.4.1). Catalysed by ribonucleoside-diphosphate reductase alpha chain: L9S41_12810.
(8) dUDP <=> dUTP. ATP + dUDP <=> ADP + dUTP (R02331, EC 2.7.4.6). Catalysed by nucleoside-diphosphate kinase: ndk.

Reaction sequence 48 (genes listed for only part of it):
(1) UDP-N-acetyl-alpha-D-glucosamine <=> UDP-3-O-(3-hydroxytetradecanoyl)-N-acetylglucosamine. (3R)-3-Hydroxytetradecanoyl-[acyl-carrier protein] + UDP-N-acetyl-alpha-D-glucosamine <=> Acyl-carrier protein + UDP-3-O-(3-hydroxytetradecanoyl)-N-acetylglucosamine (R04567, EC 2.3.1.129). Catalysed by UDP-N-acetylglucosamine acyltransferase: lpxA (L9S41_03130), lpxA (L9S41_10620).
(2) UDP-3-O-(3-hydroxytetradecanoyl)-N-acetylglucosamine <=> UDP-3-O-(3-hydroxytetradecanoyl)-D-glucosamine. UDP-3-O-(3-hydroxytetradecanoyl)-N-acetylglucosamine + H2O <=> UDP-3-O-(3-hydroxytetradecanoyl)-D-glucosamine + Acetate (R04587, EC 3.5.1.108). Catalysed by UDP-3-O-[3-hydroxymyristoyl] N-acetylglucosamine deacetylase: lpxC (L9S41_06085).
(3) UDP-3-O-(3-hydroxytetradecanoyl)-D-glucosamine <=> UDP-2,3-bis(3-hydroxytetradecanoyl)glucosamine. UDP-3-O-(3-hydroxytetradecanoyl)-D-glucosamine + (3R)-3-Hydroxytetradecanoyl-[acyl-carrier protein] <=> UDP-2,3-bis(3-hydroxytetradecanoyl)glucosamine + Acyl-carrier protein (R04550, EC 2.3.1.191). Catalysed by UDP-3-O-[3-hydroxymyristoyl] glucosamine N-acyltransferase: lpxD (L9S41_10610).
(4) UDP-2,3-bis(3-hydroxytetradecanoyl)glucosamine <=> Lipid X. UDP-2,3-bis(3-hydroxytetradecanoyl)glucosamine + H2O <=> UMP + Lipid X (R04549, EC 3.6.1.54). Catalysed by UDP-2,3-diacylglucosamine hydrolase: L9S41_06475.
(5) UDP-2,3-bis(3-hydroxytetradecanoyl)glucosamine + Lipid X <=> Lipid A disaccharide. UDP-2,3-bis(3-hydroxytetradecanoyl)glucosamine + Lipid X <=> UDP + Lipid A disaccharide (R04606, EC 2.4.1.182). Catalysed by lipid-A-disaccharide synthase: lpxB (L9S41_10635).
(6) Lipid A disaccharide <=> 2,3,2'3'-Tetrakis(3-hydroxytetradecanoyl)-D-glucosaminyl-1,6-beta-D-glucosamine 1,4'-bisphosphate. ATP + Lipid A disaccharide <=> ADP + 2,3,2'3'-Tetrakis(3-hydroxytetradecanoyl)-D-glucosaminyl-1,6-beta-D-glucosamine 1,4'-bisphosphate (R04657, EC 2.7.1.130). Catalysed by tetraacyldisaccharide 4'-kinase: lpxK (L9S41_10655).
(7) 2,3,2'3'-Tetrakis(3-hydroxytetradecanoyl)-D-glucosaminyl-1,6-beta-D-glucosamine 1,4'-bisphosphate <=> 3-Deoxy-D-manno-octulosonyl-lipid IV(A). 2,3,2'3'-Tetrakis(3-hydroxytetradecanoyl)-D-glucosaminyl-1,6-beta-D-glucosamine 1,4'-bisphosphate + CMP-3-deoxy-D-manno-octulosonate <=> 3-Deoxy-D-manno-octulosonyl-lipid IV(A) + CMP (R04658, EC 2.4.99.12). Catalysed by 3-deoxy-D-manno-octulosonic-acid transferase: L9S41_10650.
(8) 3-Deoxy-D-manno-octulosonyl-lipid IV(A) <=> KDO2-lipid IVA. 3-Deoxy-D-manno-octulosonyl-lipid IV(A) + CMP-3-deoxy-D-manno-octulosonate <=> KDO2-lipid IVA + CMP (R05074, EC 2.4.99.13). Catalysed by 3-deoxy-D-manno-octulosonic-acid transferase: L9S41_10650.
(9) KDO2-lipid IVA <=> Lauroyl-KDO2-lipid IV(A). Reaction R05146. No gene is listed for this step.
(10) Lauroyl-KDO2-lipid IV(A) <=> KDO2-lipid A. Reaction R05075. No gene is listed for this step.

Reaction sequence 49 (genes listed for only part of it):
(1) D-Glyceraldehyde 3-phosphate + Pyruvate <=> 1-Deoxy-D-xylulose 5-phosphate. Pyruvate + D-Glyceraldehyde 3-phosphate <=> 1-Deoxy-D-xylulose 5-phosphate + CO2 (R05636, EC 2.2.1.7). Catalysed by 1-deoxy-D-xylulose-5-phosphate synthase: dxs (L9S41_07120).
(2) 1-Deoxy-D-xylulose 5-phosphate <=> 2-C-Methyl-D-erythritol 4-phosphate. 2-C-Methyl-D-erythritol 4-phosphate + NADP+ <=> 1-Deoxy-D-xylulose 5-phosphate + NADPH + H+ (R05688, EC 1.1.1.267). Catalysed by 1-deoxy-D-xylulose-5-phosphate reductoisomerase: L9S41_13670.
(3) 2-C-Methyl-D-erythritol 4-phosphate <=> 4-(Cytidine 5'-diphospho)-2-C-methyl-D-erythritol. 2-C-Methyl-D-erythritol 4-phosphate + CTP <=> 4-(Cytidine 5'-diphospho)-2-C-methyl-D-erythritol + Diphosphate (R05633, EC 2.7.7.60). Catalysed by 2-C-methyl-D-erythritol 4-phosphate cytidylyltransferase: ispD (L9S41_02820).
(4) 4-(Cytidine 5'-diphospho)-2-C-methyl-D-erythritol <=> 2-Phospho-4-(cytidine 5'-diphospho)-2-C-methyl-D-erythritol. 4-(Cytidine 5'-diphospho)-2-C-methyl-D-erythritol + ATP <=> 2-Phospho-4-(cytidine 5'-diphospho)-2-C-methyl-D-erythritol + ADP (R05634, EC 2.7.1.148). Catalysed by 4-diphosphocytidyl-2-C-methyl-D-erythritol kinase: ispE (L9S41_17710).
(5) 2-Phospho-4-(cytidine 5'-diphospho)-2-C-methyl-D-erythritol <=> 2-C-Methyl-D-erythritol 2,4-cyclodiphosphate. 2-Phospho-4-(cytidine 5'-diphospho)-2-C-methyl-D-erythritol <=> 2-C-Methyl-D-erythritol 2,4-cyclodiphosphate + CMP (R05637, EC 4.6.1.12). Catalysed by 2-C-methyl-D-erythritol 2,4-cyclodiphosphate synthase: ispF (L9S41_02815).
(6) 2-C-Methyl-D-erythritol 2,4-cyclodiphosphate <=> 1-Hydroxy-2-methyl-2-butenyl 4-diphosphate. 2-C-Methyl-D-erythritol 2,4-cyclodiphosphate + 2 Reduced ferredoxin <=> 1-Hydroxy-2-methyl-2-butenyl 4-diphosphate + H2O + 2 Oxidized ferredoxin (R08689, EC 1.17.7.1). Catalysed by (E)-4-hydroxy-3-methylbut-2-enyl-diphosphate synthase: ispG (L9S41_14400). Alternatively: 1-Hydroxy-2-methyl-2-butenyl 4-diphosphate + H2O + Oxidized flavodoxin <=> 2-C-Methyl-D-erythritol 2,4-cyclodiphosphate + Reduced flavodoxin (R10859, EC 1.17.7.3). Catalysed by (E)-4-hydroxy-3-methylbut-2-enyl-diphosphate synthase: ispG.
(7) 1-Hydroxy-2-methyl-2-butenyl 4-diphosphate <=> Isopentenyl diphosphate. 1-Hydroxy-2-methyl-2-butenyl 4-diphosphate + 2 Reduced ferredoxin + 2 H+ <=> Isopentenyl diphosphate + 2 Oxidized ferredoxin + H2O (R05884, EC 1.17.7.4). Catalysed by 4-hydroxy-3-methylbut-2-en-1-yl diphosphate reductase: ispH (L9S41_13505).
(8) Isopentenyl diphosphate <=> Dimethylallyl diphosphate. Reaction R01123. No gene is listed for this step.

Reaction sequence 50 (genes listed for only part of it):
(1) L-Glutamyl-tRNA(Glu) <=> (S)-4-Amino-5-oxopentanoate. Reaction R04109 (hemA), as in step 2 of reaction sequence 45.
(2) (S)-4-Amino-5-oxopentanoate <=> 5-Aminolevulinate. Reaction R02272 (hemL), as in step 3 of reaction sequence 45.
(3) 5-Aminolevulinate <=> Porphobilinogen. Reaction R00036 (hemB), as in step 4 of reaction sequence 45.
(4) Porphobilinogen <=> Hydroxymethylbilane. Reaction R00084 (hemC), as in step 5 of reaction sequence 45.
(5) Hydroxymethylbilane <=> Uroporphyrinogen III. Reaction R03165 (cobA), as in step 6 of reaction sequence 45.
(6) Uroporphyrinogen III <=> Coproporphyrinogen III. Reaction R03197 (hemE), as in step 7 of reaction sequence 45.
(7) Coproporphyrinogen III <=> Coproporphyrin III. Coproporphyrinogen III + 3 Oxygen <=> Coproporphyrin III + 3 Hydrogen peroxide (R04178, EC 1.3.3.15). Catalysed by protoporphyrinogen/coproporphyrinogen III oxidase: L9S41_03030, hemG.
(8) Coproporphyrin III <=> Fe-coproporphyrin III. Fe-coproporphyrin III + 2 H+ <=> Coproporphyrin III + Fe2+ (R11329, EC 4.99.1.9). Catalysed by protoporphyrin/coproporphyrin ferrochelatase: hemH.
(9) Fe-coproporphyrin III <=> Heme. Reaction R11522. No gene is listed for this step.

Reaction sequence 51 (genes listed for only part of it):
(1) Sulfur-carrier protein <=> Adenylyl-[sulfur-carrier protein]. Sulfur-carrier protein + ATP <=> Adenylyl-[sulfur-carrier protein] + Diphosphate (R07459, EC 2.7.7.73). Catalysed by sulfur carrier protein ThiS adenylyltransferase: thiF (L9S41_14285).
(2) Adenylyl-[sulfur-carrier protein] <=> Thiocarboxy-[sulfur-carrier protein]. Reaction R07461. No gene is listed for this step.
(3) New starting compound: L-Tyrosine <=> Iminoglycine. L-Tyrosine + S-Adenosyl-L-methionine + Reduced acceptor <=> Iminoglycine + 4-Cresol + 5'-Deoxyadenosine + L-Methionine + Acceptor (R10246, EC 4.1.99.19). Catalysed by 2-iminoacetate synthase: thiH (L9S41_14270).
(4) 1-Deoxy-D-xylulose 5-phosphate + Iminoglycine + Thiocarboxy-[sulfur-carrier protein] <=> 2-[(2R,5Z)-2-Carboxy-4-methylthiazol-5(2H)-ylidene]ethyl phosphate. 1-Deoxy-D-xylulose 5-phosphate + Iminoglycine + Thiocarboxy-[sulfur-carrier protein] <=> 2-[(2R,5Z)-2-Carboxy-4-methylthiazol-5(2H)-ylidene]ethyl phosphate + Sulfur-carrier protein + 2 H2O (R10247, EC 2.8.1.10). Catalysed by thiazole synthase: L9S41_14275.
(5) 2-[(2R,5Z)-2-Carboxy-4-methylthiazol-5(2H)-ylidene]ethyl phosphate <=> 2-(2-Carboxy-4-methylthiazol-5-yl)ethyl phosphate. Reaction R09977. No gene is listed for this step.
(6) New starting compound: Aminoimidazole ribotide <=> 4-Amino-2-methyl-5-(phosphooxymethyl)pyrimidine. Aminoimidazole ribotide + S-Adenosyl-L-methionine <=> 4-Amino-2-methyl-5-(phosphooxymethyl)pyrimidine + 5'-Deoxyadenosine + L-Methionine + Formate + CO (R03472, EC 4.1.99.17). Catalysed by phosphomethylpyrimidine synthase: thiC (L9S41_00560).
(7) 4-Amino-2-methyl-5-(phosphooxymethyl)pyrimidine <=> 4-Amino-5-hydroxymethyl-2-methylpyrimidine diphosphate. ATP + 4-Amino-2-methyl-5-(phosphooxymethyl)pyrimidine <=> ADP + 4-Amino-5-hydroxymethyl-2-methylpyrimidine diphosphate (R04509, EC 2.7.4.7). Catalysed by hydroxymethylpyrimidine kinase / phosphomethylpyrimidine kinase / thiamine-phosphate diphosphorylase: thiD (L9S41_00555).
(8) 4-Amino-5-hydroxymethyl-2-methylpyrimidine diphosphate + 2-(2-Carboxy-4-methylthiazol-5-yl)ethyl phosphate <=> Thiamin monophosphate. 4-Amino-5-hydroxymethyl-2-methylpyrimidine diphosphate + 2-(2-Carboxy-4-methylthiazol-5-yl)ethyl phosphate <=> Thiamin monophosphate + Diphosphate + CO2 (R10712, EC 2.5.1.3). Catalysed by thiamine-phosphate pyrophosphorylase: thiE (L9S41_14265); hydroxymethylpyrimidine kinase / phosphomethylpyrimidine kinase / thiamine-phosphate diphosphorylase: thiD.
(9) Thiamin monophosphate <=> Thiamin diphosphate. ATP + Thiamin monophosphate <=> ADP + Thiamin diphosphate (R00617, EC 2.7.4.16). Catalysed by thiamine-monophosphate kinase: thiL (L9S41_02570).

Reaction sequence 52:
(1) L-Glutamine <=> Carbamoyl phosphate. 2 ATP + L-Glutamine + HCO3- + H2O <=> 2 ADP + Orthophosphate + L-Glutamate + Carbamoyl phosphate (R00575, EC 6.3.5.5). Catalysed by carbamoyl-phosphate synthase large subunit: carB (L9S41_03700), carB (L9S41_15365); carbamoyl-phosphate synthase small subunit: carA (L9S41_03695).
(2) Carbamoyl phosphate <=> N-Carbamoyl-L-aspartate. Carbamoyl phosphate + L-Aspartate <=> Orthophosphate + N-Carbamoyl-L-aspartate (R01397, EC 2.1.3.2). Catalysed by aspartate carbamoyltransferase catalytic subunit: L9S41_03685.
(3) N-Carbamoyl-L-aspartate <=> (S)-Dihydroorotate. (S)-Dihydroorotate + H2O <=> N-Carbamoyl-L-aspartate (R01993, EC 3.5.2.3). Catalysed by dihydroorotase: L9S41_03690.
(4) (S)-Dihydroorotate <=> Orotate. (S)-Dihydroorotate + Fumarate <=> Orotate + Succinate (R01867, EC 1.3.98.1). Catalysed by dihydroorotate dehydrogenase (fumarate): L9S41_02075. Alternatively: (S)-Dihydroorotate + NAD+ <=> Orotate + H+ + NADH (R01869, EC 1.3.1.14). Catalysed by dihydroorotate dehydrogenase electron transfer subunit: L9S41_12255; dihydroorotate dehydrogenase (NAD+) catalytic subunit: L9S41_12260.
(5) Orotate + 5-Phospho-alpha-D-ribose 1-diphosphate <=> Orotidine 5'-phosphate. Orotidine 5'-phosphate + Diphosphate <=> Orotate + 5-Phospho-alpha-D-ribose 1-diphosphate (R01870, EC 2.4.2.10). Catalysed by orotate phosphoribosyltransferase: pyrE (L9S41_04185).
(6) Orotidine 5'-phosphate <=> UMP. Orotidine 5'-phosphate <=> UMP + CO2 (R00965, EC 4.1.1.23). Catalysed by orotidine-5'-phosphate decarboxylase: pyrF (L9S41_14430).

Reaction sequence 53 (genes listed for only part of it):
(1) Uroporphyrinogen III <=> Precorrin 2. Reaction R03194 (cobA), as in step 1 of reaction sequence 43.
(2) Precorrin 2 <=> Precorrin 3A. S-Adenosyl-L-methionine + Precorrin 2 <=> S-Adenosyl-L-homocysteine + Precorrin 3A + H+ (R03948, EC 2.1.1.130). Catalysed by precorrin-2/cobalt-factor-2 C20-methyltransferase: cobI.
(3) Precorrin 3A <=> Precorrin 3B. Reaction R05217. No gene is listed for this step.
(4) Precorrin 3B <=> Precorrin 4. Reaction R05180. No gene is listed for this step.
(5) Precorrin 4 <=> Precorrin 5. S-Adenosyl-L-methionine + Precorrin 4 <=> S-Adenosyl-L-homocysteine + Precorrin 5 (R05181, EC 2.1.1.133). Catalysed by precorrin-4/cobalt-precorrin-4 C11-methyltransferase: cobM, L9S41_12145.
(6) Precorrin 5 <=> Precorrin 6X. Reaction R05219. No gene is listed for this step.
(7) Precorrin 6X <=> Precorrin 6Y. Reaction R05150. No gene is listed for this step.
(8) Precorrin 6Y <=> Precorrin 8X. 2 S-Adenosyl-L-methionine + Precorrin 6Y <=> 2 S-Adenosyl-L-homocysteine + Precorrin 8X + CO2 (R05149, EC 2.1.1.132). Catalysed by precorrin-6B C5,15-methyltransferase / cobalt-precorrin-6B C5,C15-methyltransferase: cbiE.
(9) Precorrin 8X <=> Hydrogenobyrinate (R05177, EC 5.4.99.61). Catalysed by precorrin-8X/cobalt-precorrin-8 methylmutase: L9S41_04790.
(10) Hydrogenobyrinate <=> Hydrogenobyrinate a,c diamide. Hydrogenobyrinate + 2 L-Glutamine + 2 ATP + 2 H2O <=> Hydrogenobyrinate a,c diamide + 2 Orthophosphate + 2 L-Glutamate + 2 ADP (R05224, EC 6.3.5.9). Catalysed by cobyrinic acid a,c-diamide synthase: L9S41_04800.
(11) Hydrogenobyrinate a,c diamide <=> Cob(II)yrinate a,c diamide. Hydrogenobyrinate a,c diamide + Cobalt ion + ATP + H2O <=> Cob(II)yrinate a,c diamide + Orthophosphate + ADP + H+ (R05227, EC 6.6.1.2). Catalysed by cobaltochelatase CobS: L9S41_18560, L9S41_18685.

Reaction sequence 54 (genes listed for only part of it):
(1) GTP <=> Formamidopyrimidine nucleoside triphosphate. Reaction R00428 (folE2), as in step 1 of reaction sequence 42.
(2) Formamidopyrimidine nucleoside triphosphate <=> 2,5-Diaminopyrimidine nucleoside triphosphate. Reaction R05046 (folE2), as in step 2 of reaction sequence 42.
(3) 2,5-Diaminopyrimidine nucleoside triphosphate <=> 2,5-Diamino-6-(5'-triphosphoryl-3',4'-trihydroxy-2'-oxopentyl)-amino-4-oxopyrimidine. Reaction R05048 (folE2), as in step 3 of reaction sequence 42.
(4) 2,5-Diamino-6-(5'-triphosphoryl-3',4'-trihydroxy-2'-oxopentyl)-amino-4-oxopyrimidine <=> 7,8-Dihydroneopterin 3'-triphosphate. Reaction R04639 (folE2), as in step 4 of reaction sequence 42.
(5) 7,8-Dihydroneopterin 3'-triphosphate <=> 6-Carboxy-5,6,7,8-tetrahydropterin. 7,8-Dihydroneopterin 3'-triphosphate + H2O <=> 6-Carboxy-5,6,7,8-tetrahydropterin + Acetaldehyde + Triphosphate (R09959, EC 4.1.2.50). Catalysed by 6-pyruvoyltetrahydropterin/6-carboxytetrahydropterin synthase: queD (L9S41_03520).
(6) 6-Carboxy-5,6,7,8-tetrahydropterin <=> 7-Carboxy-7-carbaguanine. 6-Carboxy-5,6,7,8-tetrahydropterin <=> 7-Carboxy-7-carbaguanine + Ammonia (R10002, EC 4.3.99.3). Catalysed by 7-carboxy-7-deazaguanine synthase: L9S41_03525.
(7) 7-Carboxy-7-carbaguanine <=> 7-Cyano-7-carbaguanine. 2 ATP + Ammonia + 7-Carboxy-7-carbaguanine <=> 2 AMP + 2 Diphosphate + 7-Cyano-7-carbaguanine (R09978, EC 6.3.4.20). Catalysed by 7-cyano-7-deazaguanine synthase: queC (L9S41_10055).
(8) 7-Cyano-7-carbaguanine <=> 7-Aminomethyl-7-carbaguanine. Reaction R07605. No gene is listed for this step.

Reaction sequence 55 (genes listed for only part of it):
(1) L-Leucine <=> 4-Methyl-2-oxopentanoate. L-Leucine + 2-Oxoglutarate <=> 4-Methyl-2-oxopentanoate + L-Glutamate (R01090, EC 2.6.1.42). Catalysed by branched-chain amino acid aminotransferase: L9S41_01755, L9S41_14810.
(2) 4-Methyl-2-oxopentanoate + Enzyme N6-(lipoyl)lysine => [Dihydrolipoyllysine-residue (2-methylpropanoyl)transferase] S-(3-methylbutanoyl)dihydrolipoyllysine. Reaction R07601 then R07602. No gene is listed for this step.
(3) [Dihydrolipoyllysine-residue (2-methylpropanoyl)transferase] S-(3-methylbutanoyl)dihydrolipoyllysine <=> 3-Methylbutanoyl-CoA + Enzyme N6-(dihydrolipoyl)lysine. Reaction R04097. No gene is listed for this step.
(4) Enzyme N6-(dihydrolipoyl)lysine <=> Enzyme N6-(lipoyl)lysine. Reaction R07618 (L9S41_03600, lpdA), as in step 6 of reaction sequence 2.
(5) From the product of step 3: 3-Methylbutanoyl-CoA <=> 3-Methylcrotonyl-CoA. 3-Methylbutanoyl-CoA + FAD <=> 3-Methylcrotonyl-CoA + FADH2 (R04095, EC 1.3.8.4). Catalysed by isovaleryl-CoA dehydrogenase: L9S41_17980.
(6) 3-Methylcrotonyl-CoA <=> 3-Methylglutaconyl-CoA. ATP + 3-Methylcrotonyl-CoA + HCO3- <=> ADP + Orthophosphate + 3-Methylglutaconyl-CoA (R04138, EC 6.4.1.4). Catalysed by 3-methylcrotonyl-CoA carboxylase alpha subunit: L9S41_17965; 3-methylcrotonyl-CoA carboxylase beta subunit: L9S41_17975.
(7) 3-Methylglutaconyl-CoA <=> (S)-3-Hydroxy-3-methylglutaryl-CoA. (S)-3-Hydroxy-3-methylglutaryl-CoA <=> 3-Methylglutaconyl-CoA + H2O (R02085, EC 4.2.1.18). Catalysed by methylglutaconyl-CoA hydratase: L9S41_17970.
(8) (S)-3-Hydroxy-3-methylglutaryl-CoA <=> Acetoacetate. (S)-3-Hydroxy-3-methylglutaryl-CoA <=> Acetyl-CoA + Acetoacetate (R01360, EC 4.1.3.4). Catalysed by hydroxymethylglutaryl-CoA lyase: L9S41_17960.

Reaction sequence 56:
(1) UDP <=> dUDP. Reaction R02018 (L9S41_12810), as in step 7 of reaction sequence 47.
(2) dUDP <=> dUTP. Reaction R02331 (ndk), as in step 8 of reaction sequence 47.
(3) dUTP <=> dUMP. dUTP + H2O <=> dUMP + Diphosphate (R02100, EC 3.6.1.23). Catalysed by dUTP diphosphatase: dut (L9S41_08250).
(4) dUMP <=> dTMP. 5,10-Methylenetetrahydrofolate + dUMP + NADPH + H+ <=> Tetrahydrofolate + dTMP + NADP+ (R06613, EC 2.1.1.148). Catalysed by thymidylate synthase (FAD): thyX (L9S41_08675).
(5) dTMP <=> dTDP. ATP + dTMP <=> ADP + dTDP (R02094, EC 2.7.4.9). Catalysed by dTMP kinase: tmk (L9S41_03225).
(6) dTDP <=> dTTP. ATP + dTDP <=> ADP + dTTP (R02093, EC 2.7.4.6). Catalysed by nucleoside-diphosphate kinase: ndk.

Reaction sequence 57:
(1) Sedoheptulose 7-phosphate <=> D-glycero-beta-D-manno-Heptose 7-phosphate (R05645, EC 5.3.1.28). Catalysed by D-sedoheptulose 7-phosphate isomerase: L9S41_09460, gmhA (L9S41_10740).

Name of this pathway: Metabolic pathways - Geoalkalibacter halelectricus
KEGG pathway ghc01100
